Generated by homology with MetaCyc database (JunGeng/Microbiota-D3): pyrimidine deoxyribonucleotide phosphorylation
Organism: Parabacteroides merdae ATCC 43184
3 reactions and 2 genes.

1. dTDP kinase, EC 2.7.4.6
   ATP + dTDP → ADP + dTTP  (system)
   Genes: DY317_RS05000 [WP_005641269.1]
   Rhea 27683; KEGG R02093

2. dCMP kinase, EC 2.7.4.25, 2.7.4.14, 2.7.4.13
   ATP + dCMP → ADP + dCDP  (system)
   Genes: WP_005637254.1
   Rhea 25095; KEGG R01665

3. dCDP kinase, EC 2.7.4.6
   ATP + dCDP → ADP + dCTP  (system)
   Genes: DY317_RS05000 [WP_005641269.1]
   Rhea 27679; KEGG R02326

Genes: DY317_RS05000, WP_005637254.1